Cardiolipin Biosynthesis CL(i-12:0/18:2(9Z,11Z)/i-24:0/25:0) (SMP0353686)

Organism: Homo sapiens
Category: Metabolite Pathway / Metabolic

Description
Cardiolipin (CL) is an important component of the inner mitochondrial membrane where it constitutes about 20% of the total lipid composition. It is essential for the optimal function of numerous enzymes that are involved in mitochondrial energy metabolism (Wikipedia). Cardiolipin biosynthesis occurs mainly in the mitochondria, but there also exists an alternative synthesis route for CDP-diacylglycerol that takes place in the endoplasmic reticulum. This second route may supplement this pathway. All membrane-localized enzymes are coloured dark green in the image. First, dihydroxyacetone phosphate (or glycerone phosphate) from glycolysis is used by the cytosolic enzyme glycerol-3-phosphate dehydrogenase [NAD(+)] to synthesize sn-glycerol 3-phosphate. Second, the mitochondrial outer membrane enzyme glycerol-3-phosphate acyltransferase esterifies an acyl-group to the sn-1 position of sn-glycerol 3-phosphate to form 1-acyl-sn-glycerol 3-phosphate (lysophosphatidic acid or LPA). Third, the enzyme 1-acyl-sn-glycerol-3-phosphate acyltransferase converts LPA into phosphatidic acid (PA or 1,2-diacyl-sn-glycerol 3-phosphate) by esterifying an acyl-group to the sn-2 position of the glycerol backbone. PA is then transferred to the inner mitochondrial membrane to continue cardiolipin synthesis. Fourth, magnesium-dependent phosphatidate cytidylyltransferase catalyzes the conversion of PA into CDP-diacylglycerol. Fifth, CDP-diacylglycerol--glycerol-3-phosphate 3-phosphatidyltransferase synthesizes phosphatidylglycerophosphate (PGP). Sixth, phosphatidylglycerophosphatase and protein-tyrosine phosphatase dephosphorylates PGP to form phosphatidylglycerol (PG). Last, cardiolipin synthase catalyzes the synthesis of cardiolipin by transferring a phosphatidyl group from a second CDP-diacylglycerol to PG. It requires a divalent metal cation cofactor.

Reactions among these elements
1. Dihydroxyacetone phosphate + NADH => Glycerol 3-phosphate + NAD; enzyme: Glycerol-3-phosphate dehydrogenase [NAD(+)], cytoplasmic (GPD1)
2. Isododecanoyl-CoA + Glycerol 3-phosphate => Coenzyme A + LysoPA(i-12:0/0:0); enzyme: Glycerol-3-phosphate acyltransferase (GPAM)
3. LysoPA(i-12:0/0:0) + (9Z,11Z)-Octadecadienoyl-CoA => PA(i-12:0/18:2(9Z,11Z)) + Coenzyme A; enzyme: 1-Acyl-sn-glycerol-3-phosphate acyltransferase epsilon (AGPAT5)
4. Cytidine triphosphate + PA(i-12:0/18:2(9Z,11Z)) => Pyrophosphate + CDP-DG(i-12:0/18:2(9Z,11Z)); enzyme: Phosphatidate cytidylyltransferase 2 (CDS2)
5. CDP-DG(i-12:0/18:2(9Z,11Z)) + Glycerol 3-phosphate => PGP(i-12:0/18:2(9Z,11Z)) + Cytidine monophosphate; enzyme: CDP-diacylglycerol--glycerol-3-phosphate 3-phosphatidyltransferase, mitochondrial (PGS1)

Proteins
Glycerol-3-phosphate dehydrogenase [NAD(+)], cytoplasmic (GPD1, P21695); 1-Acyl-sn-glycerol-3-phosphate acyltransferase epsilon (AGPAT5, Q9NUQ2); Phosphatidate cytidylyltransferase 2 (CDS2, O95674); CDP-diacylglycerol--glycerol-3-phosphate 3-phosphatidyltransferase, mitochondrial (PGS1, Q32NB8); Phosphatidylglycerophosphatase and protein-tyrosine phosphatase 1 (PTPMT1, Q8WUK0); Cardiolipin synthase (CRLS1, Q9UJA2); Glycerol-3-phosphate acyltransferase

Genes in the diagram
GPAM

Metabolites
(9Z,11Z)-Octadecadienoyl-CoA; CDP-DG(i-12:0/18:2(9Z,11Z)); Coenzyme A; Cytidine monophosphate; Cytidine triphosphate; Dihydroxyacetone phosphate; Glycerol 3-phosphate; Hydrogen Ion; Isododecanoyl-CoA; LysoPA(i-12:0/0:0); NAD; NADH; PA(i-12:0/18:2(9Z,11Z)); PG(16:0/16:0); PGP(i-12:0/18:2(9Z,11Z)); Phosphate; Pyrophosphate; Water

References
PMID 16678169, PMID 21173190, PMID 22409430, PMID 16460752, PMID 24549054, PMID 7772607, PMID 14702039, PMID 17974005